A KEGG organism pathway
Organism: Psychrobacillus sp. L3 (Prokaryotes > Bacteria > Bacilli > Psychrobacillus)
Projected from a reference pathway through KEGG orthologs, so not all of it need apply to this organism.
Only part of this genome's gene assignments is listed here.

[Genes]
- icd (ACEPXD_12510): isocitrate dehydrogenase [K00031; EC 1.1.1.42]

The pathway described above: Peroxisome - Psychrobacillus sp. L3
KEGG pathway psyl04146
Class: Cellular Processes > Transport and catabolism
